A KEGG organism pathway
Organism: Streptomyces actuosus (Prokaryotes > Bacteria > Actinomycetota > Streptomyces)
Projected from a reference pathway through KEGG orthologs, so not all of it need apply to this organism.
Only part of this genome's gene assignments is listed here.

Reaction sequence 1
Step 1: Pyruvate => (S)-2-Acetolactate. (S)-2-Acetolactate + CO2 <=> 2 Pyruvate (R00226, EC 2.2.1.6). Catalysed by acetolactate synthase I/II/III large subunit: DMT42_14555, DMT42_27455; acetolactate synthase I/III small subunit: DMT42_27460.
Step 2: (S)-2-Acetolactate <=> 3-Hydroxy-3-methyl-2-oxobutanoic acid (R05071, EC 1.1.1.86). Catalysed by ketol-acid reductoisomerase: DMT42_27465.
Step 3: 3-Hydroxy-3-methyl-2-oxobutanoic acid => (R)-2,3-Dihydroxy-3-methylbutanoate. (R)-2,3-Dihydroxy-3-methylbutanoate + NADP+ <=> 3-Hydroxy-3-methyl-2-oxobutanoic acid + NADPH + H+ (R04440, EC 1.1.1.86). Catalysed by ketol-acid reductoisomerase: DMT42_27465.
* Alternative to steps 2-3: (S)-2-Acetolactate => (R)-2,3-Dihydroxy-3-methylbutanoate. (R)-2,3-Dihydroxy-3-methylbutanoate + NADP+ <=> (S)-2-Acetolactate + NADPH + H+ (R04439, EC 1.1.1.86). Catalysed by ketol-acid reductoisomerase: DMT42_27465.
Step 4: (R)-2,3-Dihydroxy-3-methylbutanoate => 3-Methyl-2-oxobutanoic acid. (R)-2,3-Dihydroxy-3-methylbutanoate <=> 3-Methyl-2-oxobutanoic acid + H2O (R04441, EC 4.2.1.9). Catalysed by dihydroxy-acid dehydratase: DMT42_22020.
Step 5: 3-Methyl-2-oxobutanoic acid <=> L-Valine. L-Valine + 2-Oxoglutarate <=> 3-Methyl-2-oxobutanoic acid + L-Glutamate (R01214, EC 2.6.1.42). Catalysed by branched-chain amino acid aminotransferase: DMT42_06675, DMT42_27555.
Step 6: New starting compound: 2-Oxobutanoate => (S)-2-Aceto-2-hydroxybutanoate. Pyruvate + 2-Oxobutanoate <=> (S)-2-Aceto-2-hydroxybutanoate + CO2 (R08648, EC 2.2.1.6). Catalysed by acetolactate synthase I/II/III large subunit: DMT42_14555, DMT42_27455; acetolactate synthase I/III small subunit: DMT42_27460.
Step 7: (S)-2-Aceto-2-hydroxybutanoate <=> (R)-3-Hydroxy-3-methyl-2-oxopentanoate (R05069, EC 1.1.1.86). Catalysed by ketol-acid reductoisomerase: DMT42_27465.
Step 8: (R)-3-Hydroxy-3-methyl-2-oxopentanoate => (R)-2,3-Dihydroxy-3-methylpentanoate. (R)-2,3-Dihydroxy-3-methylpentanoate + NADP+ <=> (R)-3-Hydroxy-3-methyl-2-oxopentanoate + NADPH + H+ (R05068, EC 1.1.1.86). Catalysed by ketol-acid reductoisomerase: DMT42_27465.
Step 9: (R)-2,3-Dihydroxy-3-methylpentanoate => (S)-3-Methyl-2-oxopentanoic acid. (R)-2,3-Dihydroxy-3-methylpentanoate <=> (S)-3-Methyl-2-oxopentanoic acid + H2O (R05070, EC 4.2.1.9). Catalysed by dihydroxy-acid dehydratase: DMT42_22020.
Step 10: (S)-3-Methyl-2-oxopentanoic acid <=> L-Isoleucine. L-Isoleucine + 2-Oxoglutarate <=> (S)-3-Methyl-2-oxopentanoic acid + L-Glutamate (R02199, EC 2.6.1.42). Catalysed by branched-chain amino acid aminotransferase: DMT42_06675, DMT42_27555.

Reaction sequence 2
Step 1: L-Aspartate => 4-Phospho-L-aspartate. ATP + L-Aspartate <=> ADP + 4-Phospho-L-aspartate (R00480, EC 2.7.2.4). Catalysed by aspartate kinase: DMT42_21205.
Step 2: 4-Phospho-L-aspartate => L-Aspartate 4-semialdehyde. L-Aspartate 4-semialdehyde + Orthophosphate + NADP+ <=> 4-Phospho-L-aspartate + NADPH + H+ (R02291, EC 1.2.1.11). Catalysed by aspartate-semialdehyde dehydrogenase: DMT42_13740, DMT42_21210.
Step 3: L-Aspartate 4-semialdehyde => (2S,4S)-4-Hydroxy-2,3,4,5-tetrahydrodipicolinate. L-Aspartate 4-semialdehyde + Pyruvate <=> (2S,4S)-4-Hydroxy-2,3,4,5-tetrahydrodipicolinate + H2O (R10147, EC 4.3.3.7). Catalysed by 4-hydroxy-tetrahydrodipicolinate synthase: DMT42_08730, dapA (DMT42_08860), dapA (DMT42_28575).
Step 4: (2S,4S)-4-Hydroxy-2,3,4,5-tetrahydrodipicolinate => 2,3,4,5-Tetrahydrodipicolinate. 2,3,4,5-Tetrahydrodipicolinate + NAD+ + H2O <=> (2S,4S)-4-Hydroxy-2,3,4,5-tetrahydrodipicolinate + NADH + H+ (R04198, EC 1.17.1.8). Catalysed by 4-hydroxy-tetrahydrodipicolinate reductase: DMT42_28550. Alternatively: 2,3,4,5-Tetrahydrodipicolinate + NADP+ + H2O <=> (2S,4S)-4-Hydroxy-2,3,4,5-tetrahydrodipicolinate + NADPH + H+ (R04199, EC 1.17.1.8). Catalysed by 4-hydroxy-tetrahydrodipicolinate reductase: DMT42_28550.
Step 5: 2,3,4,5-Tetrahydrodipicolinate => N-Succinyl-2-L-amino-6-oxoheptanedioate. Succinyl-CoA + 2,3,4,5-Tetrahydrodipicolinate + H2O <=> CoA + N-Succinyl-2-L-amino-6-oxoheptanedioate (R04365, EC 2.3.1.117). Catalysed by 2,3,4,5-tetrahydropyridine-2,6-dicarboxylate N-succinyltransferase: dapD (DMT42_08865).
Step 6: N-Succinyl-2-L-amino-6-oxoheptanedioate => N-Succinyl-LL-2,6-diaminoheptanedioate. N-Succinyl-LL-2,6-diaminoheptanedioate + 2-Oxoglutarate <=> N-Succinyl-2-L-amino-6-oxoheptanedioate + L-Glutamate (R04475, EC 2.6.1.17). Catalysed by acetylornithine/N-succinyldiaminopimelate aminotransferase: DMT42_06890; N-succinyldiaminopimelate aminotransferase: DMT42_20850.
Step 7: N-Succinyl-LL-2,6-diaminoheptanedioate => LL-2,6-Diaminoheptanedioate. N-Succinyl-LL-2,6-diaminoheptanedioate + H2O <=> Succinate + LL-2,6-Diaminoheptanedioate (R02734, EC 3.5.1.18). Catalysed by succinyl-diaminopimelate desuccinylase: DMT42_15370, DMT42_25520.
Step 8: LL-2,6-Diaminoheptanedioate <=> meso-2,6-Diaminoheptanedioate (R02735, EC 5.1.1.7). Catalysed by diaminopimelate epimerase: DMT42_28865.
Step 9: meso-2,6-Diaminoheptanedioate => L-Lysine. meso-2,6-Diaminoheptanedioate <=> L-Lysine + CO2 (R00451, EC 4.1.1.20). Catalysed by diaminopimelate decarboxylase: DMT42_16110, lysA (DMT42_26545).

Reaction sequence 3 (genes listed for only part of it)
Step 1: L-Aspartate => 4-Phospho-L-aspartate. Reaction R00480 (DMT42_21205), as in step 1 of reaction sequence 2.
Step 2: 4-Phospho-L-aspartate => L-Aspartate 4-semialdehyde. Reaction R02291 (DMT42_13740, DMT42_21210), as in step 2 of reaction sequence 2.
Step 3: L-Aspartate 4-semialdehyde => L-Homoserine. L-Homoserine + NAD+ <=> L-Aspartate 4-semialdehyde + NADH + H+ (R01773, EC 1.1.1.3). Catalysed by homoserine dehydrogenase: DMT42_26550. Alternatively: L-Homoserine + NADP+ <=> L-Aspartate 4-semialdehyde + NADPH + H+ (R01775, EC 1.1.1.3). Catalysed by homoserine dehydrogenase: DMT42_26550.
Step 4: L-Homoserine => O-Succinyl-L-homoserine. Succinyl-CoA + L-Homoserine <=> CoA + O-Succinyl-L-homoserine (R01777, EC 2.3.1.46). Catalysed by homoserine O-acetyltransferase/O-succinyltransferase: DMT42_35980.
Step 5: O-Succinyl-L-homoserine => L-Cystathionine. O-Succinyl-L-homoserine + L-Cysteine <=> L-Cystathionine + Succinate (R03260, EC 2.5.1.48). Catalysed by cystathionine gamma-synthase: DMT42_24625.
Step 6: From the product of step 3: L-Homoserine => O-Phospho-L-homoserine. ATP + L-Homoserine <=> ADP + O-Phospho-L-homoserine (R01771, EC 2.7.1.39). Catalysed by homoserine kinase: DMT42_26560.
Step 7: O-Phospho-L-homoserine => L-Cystathionine. Reaction R13363.
Step 8: L-Cystathionine => L-Homocysteine. L-Cystathionine + H2O <=> L-Homocysteine + Ammonia + Pyruvate (R01286, EC 4.4.1.13). Catalysed by cysteine-S-conjugate beta-lyase: DMT42_34345.
Step 9: L-Homocysteine => L-Methionine. 5-Methyltetrahydrofolate + L-Homocysteine <=> Tetrahydrofolate + L-Methionine (R00946, EC 2.1.1.13). Catalysed by 5-methyltetrahydrofolate--homocysteine methyltransferase: metH (DMT42_07305), metH (DMT42_11715).

Reaction sequence 4
Step 1: 5-Phospho-alpha-D-ribose 1-diphosphate => 1-(5-Phospho-D-ribosyl)-ATP. 1-(5-Phospho-D-ribosyl)-ATP + Diphosphate <=> ATP + 5-Phospho-alpha-D-ribose 1-diphosphate (R01071, EC 2.4.2.17). Catalysed by ATP phosphoribosyltransferase: DMT42_06130.
Step 2: 1-(5-Phospho-D-ribosyl)-ATP => Phosphoribosyl-AMP. 1-(5-Phospho-D-ribosyl)-ATP + H2O <=> Phosphoribosyl-AMP + Diphosphate (R04035, EC 3.6.1.31). Catalysed by phosphoribosyl-ATP pyrophosphohydrolase: DMT42_06135.
Step 3: Phosphoribosyl-AMP => 5-(5-Phospho-D-ribosylaminoformimino)-1-(5-phosphoribosyl)-imidazole-4-carboxamide. Phosphoribosyl-AMP + H2O <=> 5-(5-Phospho-D-ribosylaminoformimino)-1-(5-phosphoribosyl)-imidazole-4-carboxamide (R04037, EC 3.5.4.19). Catalysed by phosphoribosyl-AMP cyclohydrolase: DMT42_10210.
Step 4: 5-(5-Phospho-D-ribosylaminoformimino)-1-(5-phosphoribosyl)-imidazole-4-carboxamide <=> N-(5'-Phospho-D-1'-ribulosylformimino)-5-amino-1-(5''-phospho-D-ribosyl)-4-imidazolecarboxamide (R04640, EC 5.3.1.16). Catalysed by phosphoribosyl isomerase A: DMT42_10230.
Step 5: N-(5'-Phospho-D-1'-ribulosylformimino)-5-amino-1-(5''-phospho-D-ribosyl)-4-imidazolecarboxamide => D-erythro-1-(Imidazol-4-yl)glycerol 3-phosphate. N-(5'-Phospho-D-1'-ribulosylformimino)-5-amino-1-(5''-phospho-D-ribosyl)-4-imidazolecarboxamide + L-Glutamine <=> D-erythro-1-(Imidazol-4-yl)glycerol 3-phosphate + 1-(5'-Phosphoribosyl)-5-amino-4-imidazolecarboxamide + L-Glutamate (R04558, EC 4.3.2.10). Catalysed by imidazole glycerol-phosphate synthase subunit HisF: DMT42_10220; imidazole glycerol-phosphate synthase subunit HisH: DMT42_10235.
Step 6: D-erythro-1-(Imidazol-4-yl)glycerol 3-phosphate => 3-(Imidazol-4-yl)-2-oxopropyl phosphate. D-erythro-1-(Imidazol-4-yl)glycerol 3-phosphate <=> 3-(Imidazol-4-yl)-2-oxopropyl phosphate + H2O (R03457, EC 4.2.1.19). Catalysed by imidazoleglycerol-phosphate dehydratase: DMT42_10240.
Step 7: 3-(Imidazol-4-yl)-2-oxopropyl phosphate => L-Histidinol phosphate. L-Histidinol phosphate + 2-Oxoglutarate <=> 3-(Imidazol-4-yl)-2-oxopropyl phosphate + L-Glutamate (R03243, EC 2.6.1.9). Catalysed by histidinol-phosphate aminotransferase: DMT42_08515, DMT42_10245, hisC (DMT42_19365).
Step 8: L-Histidinol phosphate => L-Histidinol. L-Histidinol phosphate + H2O <=> L-Histidinol + Orthophosphate (R03013, EC 3.1.3.15). Catalysed by histidinol-phosphatase: hisN (DMT42_25945).
Step 9: L-Histidinol => L-Histidinal. L-Histidinol + NAD+ <=> L-Histidinal + NADH + H+ (R03012, EC 1.1.1.23). Catalysed by histidinol dehydrogenase: hisD (DMT42_10250).
Step 10: L-Histidinal => L-Histidine. L-Histidinal + H2O + NAD+ <=> L-Histidine + NADH + H+ (R01163, EC 1.1.1.23). Catalysed by histidinol dehydrogenase: hisD.

Reaction sequence 5
Step 1: L-Glutamate => N-Acetyl-L-glutamate. Acetyl-CoA + L-Glutamate <=> CoA + N-Acetyl-L-glutamate (R00259, EC 2.3.1.1). Catalysed by amino-acid N-acetyltransferase: DMT42_21895; glutamate N-acetyltransferase / amino-acid N-acetyltransferase: DMT42_06900; N-acetylglutamate synthase: DMT42_25495.
Step 2: N-Acetyl-L-glutamate => N-Acetyl-L-glutamate 5-phosphate. ATP + N-Acetyl-L-glutamate <=> ADP + N-Acetyl-L-glutamate 5-phosphate (R02649, EC 2.7.2.8). Catalysed by acetylglutamate kinase: argB (DMT42_06895).
Step 3: N-Acetyl-L-glutamate 5-phosphate => N-Acetyl-L-glutamate 5-semialdehyde. N-Acetyl-L-glutamate 5-semialdehyde + Orthophosphate + NADP+ <=> N-Acetyl-L-glutamate 5-phosphate + NADPH + H+ (R03443, EC 1.2.1.38). Catalysed by N-acetyl-gamma-glutamyl-phosphate reductase: DMT42_06905.
Step 4: N-Acetyl-L-glutamate 5-semialdehyde => N-Acetylornithine. N-Acetylornithine + 2-Oxoglutarate <=> N-Acetyl-L-glutamate 5-semialdehyde + L-Glutamate (R02283, EC 2.6.1.11). Catalysed by acetylornithine/N-succinyldiaminopimelate aminotransferase: DMT42_06890.
Step 5: N-Acetylornithine => L-Ornithine. N-Acetylornithine + H2O <=> Acetate + L-Ornithine (R00669, EC 3.5.1.16). Catalysed by acetylornithine deacetylase: DMT42_04315. Alternatively: N-Acetylornithine + L-Glutamate <=> L-Ornithine + N-Acetyl-L-glutamate (R02282, EC 2.3.1.35). Catalysed by glutamate N-acetyltransferase / amino-acid N-acetyltransferase: DMT42_06900.

Reaction sequence 6
Step 1: D-Fructose 6-phosphate + D-Glyceraldehyde 3-phosphate <=> D-Erythrose 4-phosphate + D-Xylulose 5-phosphate (R01067, EC 2.2.1.1). Catalysed by transketolase: DMT42_08960, DMT42_31350, DMT42_31970.
Step 2: D-Erythrose 4-phosphate + D-Fructose 6-phosphate <=> Sedoheptulose 7-phosphate + D-Glyceraldehyde 3-phosphate. Sedoheptulose 7-phosphate + D-Glyceraldehyde 3-phosphate <=> D-Erythrose 4-phosphate + D-Fructose 6-phosphate (R08575, EC 2.2.1.2). Catalysed by transaldolase: tal (DMT42_08965), tal (DMT42_31965).
Step 3: Sedoheptulose 7-phosphate + D-Glyceraldehyde 3-phosphate <=> D-Ribose 5-phosphate + D-Xylulose 5-phosphate (R01641, EC 2.2.1.1). Catalysed by transketolase: DMT42_08960, DMT42_31350, DMT42_31970.
Step 4: D-Xylulose 5-phosphate <=> D-Ribulose 5-phosphate. D-Ribulose 5-phosphate <=> D-Xylulose 5-phosphate (R01529, EC 5.1.3.1). Catalysed by ribulose-phosphate 3-epimerase: rpe (DMT42_06265).
Step 5: D-Ribulose 5-phosphate <=> D-Ribose 5-phosphate. D-Ribose 5-phosphate <=> D-Ribulose 5-phosphate (R01056, EC 5.3.1.6). Catalysed by ribose 5-phosphate isomerase B: DMT42_03310, DMT42_13605.

Reaction sequence 7
Step 1: 3-Phospho-D-glycerate <=> 3-Phosphonooxypyruvate. 3-Phospho-D-glycerate + NAD+ <=> 3-Phosphonooxypyruvate + NADH + H+ (R01513, EC 1.1.1.95). Catalysed by D-3-phosphoglycerate dehydrogenase / 2-oxoglutarate reductase: DMT42_27470.
Step 2: 3-Phosphonooxypyruvate <=> O-Phospho-L-serine. O-Phospho-L-serine + 2-Oxoglutarate <=> 3-Phosphonooxypyruvate + L-Glutamate (R04173, EC 2.6.1.52). Catalysed by phosphoserine aminotransferase: serC (DMT42_17395).
Step 3: O-Phospho-L-serine => L-Serine. O-Phospho-L-serine + H2O <=> L-Serine + Orthophosphate (R00582, EC 3.1.3.3). Catalysed by phosphoserine phosphatase: serB (DMT42_08215), DMT42_37275.

Reaction sequence 8
Step 1: Oxaloacetate + Acetyl-CoA => Citrate. Citrate + CoA <=> Acetyl-CoA + H2O + Oxaloacetate (R00351, EC 2.3.3.1). Catalysed by citrate synthase: DMT42_14380, DMT42_17325, DMT42_29085, DMT42_29090.
Step 2: Citrate => Isocitrate. Citrate <=> cis-Aconitate + H2O (R01325, EC 4.2.1.3). Catalysed by aconitate hydratase: acnA (DMT42_29545). Then: Isocitrate <=> cis-Aconitate + H2O (R01900, EC 4.2.1.3). Catalysed by aconitate hydratase: acnA. Alternatively: Citrate <=> Isocitrate (R01324, EC 4.2.1.3). Catalysed by aconitate hydratase: acnA.
Step 3: Isocitrate => 2-Oxoglutarate. Isocitrate + NADP+ <=> Oxalosuccinate + NADPH + H+ (R01899, EC 1.1.1.42). Catalysed by isocitrate dehydrogenase: DMT42_33165. Then: Oxalosuccinate <=> 2-Oxoglutarate + CO2 (R00268, EC 1.1.1.42). Catalysed by isocitrate dehydrogenase: DMT42_33165. Alternatively: Isocitrate + NADP+ <=> 2-Oxoglutarate + CO2 + NADPH + H+ (R00267, EC 1.1.1.42). Catalysed by isocitrate dehydrogenase: DMT42_33165.

Reaction sequence 9
Step 1: L-Glutamate => L-Glutamyl 5-phosphate. ATP + L-Glutamate <=> ADP + L-Glutamyl 5-phosphate (R00239, EC 2.7.2.11). Catalysed by glutamate 5-kinase: DMT42_13420.
Step 2: L-Glutamyl 5-phosphate => L-Glutamate 5-semialdehyde. L-Glutamate 5-semialdehyde + Orthophosphate + NADP+ <=> L-Glutamyl 5-phosphate + NADPH + H+ (R03313, EC 1.2.1.41). Catalysed by glutamate-5-semialdehyde dehydrogenase: DMT42_13410.
Step 3: L-Glutamate 5-semialdehyde => (S)-1-Pyrroline-5-carboxylate. L-Glutamate 5-semialdehyde <=> (S)-1-Pyrroline-5-carboxylate + H2O (R03314). Non-enzymatic.
Step 4: (S)-1-Pyrroline-5-carboxylate => L-Proline. L-Proline + NADP+ <=> (S)-1-Pyrroline-5-carboxylate + NADPH + H+ (R01251, EC 1.5.1.2). Catalysed by pyrroline-5-carboxylate reductase: proC (DMT42_22060).

Reaction sequence 10
Step 1: Carbamoyl phosphate + L-Ornithine => L-Citrulline. Carbamoyl phosphate + L-Ornithine <=> Orthophosphate + L-Citrulline (R01398, EC 2.1.3.3). Catalysed by ornithine carbamoyltransferase: argF (DMT42_29450).
Step 2: L-Citrulline + L-Aspartate => N-(L-Arginino)succinate. ATP + L-Citrulline + L-Aspartate <=> AMP + Diphosphate + N-(L-Arginino)succinate (R01954, EC 6.3.4.5). Catalysed by argininosuccinate synthase: DMT42_24550.
Step 3: N-(L-Arginino)succinate => L-Arginine + Fumarate. N-(L-Arginino)succinate <=> Fumarate + L-Arginine (R01086, EC 4.3.2.1). Catalysed by argininosuccinate lyase: argH (DMT42_06830).

Reaction sequence 11
Step 1: L-Serine + L-Homocysteine => L-Cystathionine. L-Serine + L-Homocysteine <=> L-Cystathionine + H2O (R01290, EC 4.2.1.22). Catalysed by cystathionine beta-synthase: DMT42_16160.
Step 2: L-Cystathionine => L-Cysteine. L-Cystathionine + H2O <=> L-Cysteine + Ammonia + 2-Oxobutanoate (R01001, EC 4.4.1.1). Catalysed by cystathionine gamma-lyase: DMT42_19425.

Reaction sequence 12 (genes listed for only part of it)
Step 1: Phosphoenolpyruvate + D-Erythrose 4-phosphate => 2-Dehydro-3-deoxy-D-arabino-heptonate 7-phosphate. Phosphoenolpyruvate + D-Erythrose 4-phosphate + H2O <=> 2-Dehydro-3-deoxy-D-arabino-heptonate 7-phosphate + Orthophosphate (R01826, EC 2.5.1.54). Catalysed by 3-deoxy-7-phosphoheptulonate synthase: DMT42_10585.
Step 2: 2-Dehydro-3-deoxy-D-arabino-heptonate 7-phosphate => 3-Dehydroquinate. 2-Dehydro-3-deoxy-D-arabino-heptonate 7-phosphate <=> 3-Dehydroquinate + Orthophosphate (R03083, EC 4.2.3.4). Catalysed by 3-dehydroquinate synthase: DMT42_06385.
Step 3: 3-Dehydroquinate => 3-Dehydroshikimate. 3-Dehydroquinate <=> 3-Dehydroshikimate + H2O (R03084, EC 4.2.1.10). Catalysed by 3-dehydroquinate dehydratase II: aroQ (DMT42_09155).
Step 4: 3-Dehydroshikimate => Shikimate. Reaction R02413.
Step 5: Shikimate => Shikimate 3-phosphate. ATP + Shikimate <=> ADP + Shikimate 3-phosphate (R02412, EC 2.7.1.71). Catalysed by shikimate kinase: DMT42_06390.
Step 6: Shikimate 3-phosphate => 5-O-(1-Carboxyvinyl)-3-phosphoshikimate. Phosphoenolpyruvate + Shikimate 3-phosphate <=> Orthophosphate + 5-O-(1-Carboxyvinyl)-3-phosphoshikimate (R03460, EC 2.5.1.19). Catalysed by 3-phosphoshikimate 1-carboxyvinyltransferase: aroA (DMT42_25970).
Step 7: 5-O-(1-Carboxyvinyl)-3-phosphoshikimate => Chorismate. 5-O-(1-Carboxyvinyl)-3-phosphoshikimate <=> Chorismate + Orthophosphate (R01714, EC 4.2.3.5). Catalysed by chorismate synthase: aroC (DMT42_06395).

Reaction sequence 13
Step 1: Chorismate => Anthranilate. Chorismate + Ammonia <=> Anthranilate + Pyruvate + H2O (R00985, EC 4.1.3.27). Catalysed by anthranilate synthase component I: DMT42_10205. Alternatively: Chorismate + L-Glutamine <=> Anthranilate + Pyruvate + L-Glutamate (R00986, EC 4.1.3.27). Catalysed by anthranilate synthase component I: DMT42_10205.
Step 2: Anthranilate => N-(5-Phospho-D-ribosyl)anthranilate. N-(5-Phospho-D-ribosyl)anthranilate + Diphosphate <=> Anthranilate + 5-Phospho-alpha-D-ribose 1-diphosphate (R01073, EC 2.4.2.18). Catalysed by anthranilate phosphoribosyltransferase: trpD (DMT42_10770).
Step 3: N-(5-Phospho-D-ribosyl)anthranilate <=> 1-(2-Carboxyphenylamino)-1-deoxy-D-ribulose 5-phosphate (R03509, EC 5.3.1.24). Catalysed by phosphoribosyl isomerase A: DMT42_10230.
Step 4: 1-(2-Carboxyphenylamino)-1-deoxy-D-ribulose 5-phosphate => Indoleglycerol phosphate. 1-(2-Carboxyphenylamino)-1-deoxy-D-ribulose 5-phosphate <=> Indoleglycerol phosphate + CO2 + H2O (R03508, EC 4.1.1.48). Catalysed by indole-3-glycerol phosphate synthase: DMT42_10185.
Step 5: Indoleglycerol phosphate => L-Tryptophan. L-Serine + Indoleglycerol phosphate <=> L-Tryptophan + D-Glyceraldehyde 3-phosphate + H2O (R02722, EC 4.2.1.20). Catalysed by tryptophan synthase alpha chain: DMT42_10170; tryptophan synthase beta chain: trpB (DMT42_10175).

Reaction sequence 14 (genes listed for only part of it)
Step 1: Glycerone phosphate <=> D-Glyceraldehyde 3-phosphate. D-Glyceraldehyde 3-phosphate <=> Glycerone phosphate (R01015, EC 5.3.1.1). Catalysed by triosephosphate isomerase (TIM): DMT42_09055.
Step 2: D-Glyceraldehyde 3-phosphate <=> 3-Phospho-D-glyceroyl phosphate. D-Glyceraldehyde 3-phosphate + Orthophosphate + NAD+ <=> 3-Phospho-D-glyceroyl phosphate + NADH + H+ (R01061, EC 1.2.1.12). Catalysed by glyceraldehyde 3-phosphate dehydrogenase (phosphorylating): gap (DMT42_09065), DMT42_35560, gap (DMT42_36020).
Step 3: 3-Phospho-D-glyceroyl phosphate <=> 3-Phospho-D-glycerate. Reaction R01512.
Step 4: 3-Phospho-D-glycerate <=> 2-Phospho-D-glycerate. 2-Phospho-D-glycerate <=> 3-Phospho-D-glycerate (R01518, EC 5.4.2.11). Catalysed by 2,3-bisphosphoglycerate-dependent phosphoglycerate mutase: DMT42_17980.
Step 5: 2-Phospho-D-glycerate <=> Phosphoenolpyruvate. 2-Phospho-D-glycerate <=> Phosphoenolpyruvate + H2O (R00658, EC 4.2.1.11). Catalysed by enolase 1/2/3: DMT42_16265.
Step 6: Phosphoenolpyruvate => Pyruvate. ATP + Pyruvate <=> ADP + Phosphoenolpyruvate (R00200, EC 2.7.1.40). Catalysed by pyruvate kinase: pyk (DMT42_09490), pyk (DMT42_26895).

Reaction sequence 15
Step 1: Chorismate <=> Prephenate (R01715, EC 5.4.99.5). Catalysed by chorismate mutase: DMT42_10035; chorismate mutase: DMT42_23730; chorismate mutase: aroH (DMT42_07960).
Step 2: Prephenate => Phenylpyruvate. Prephenate <=> Phenylpyruvate + H2O + CO2 (R01373, EC 4.2.1.51). Catalysed by prephenate dehydratase: DMT42_19270.
Step 3: Phenylpyruvate => L-Phenylalanine. L-Phenylalanine + 2-Oxoglutarate <=> Phenylpyruvate + L-Glutamate (R00694, EC 2.6.1.1, 2.6.1.9). Catalysed by aspartate aminotransferase: DMT42_23085; histidinol-phosphate aminotransferase: DMT42_08515, DMT42_10245, hisC.

Reaction sequence 16
Step 1: Chorismate => Prephenate. Reaction R01715 (DMT42_10035, DMT42_23730, aroH), as in step 1 of reaction sequence 15.
Step 2: Prephenate => 3-(4-Hydroxyphenyl)pyruvate. Prephenate + NAD+ <=> 3-(4-Hydroxyphenyl)pyruvate + CO2 + NADH + H+ (R01728, EC 1.3.1.12). Catalysed by prephenate dehydrogenase: DMT42_07955.
Step 3: 3-(4-Hydroxyphenyl)pyruvate => L-Tyrosine. L-Tyrosine + 2-Oxoglutarate <=> 3-(4-Hydroxyphenyl)pyruvate + L-Glutamate (R00734, EC 2.6.1.1, 2.6.1.9). Catalysed by aspartate aminotransferase: DMT42_23085; histidinol-phosphate aminotransferase: DMT42_08515, DMT42_10245, hisC.

Reaction sequence 17 (genes listed for only part of it)
Step 1: Pyruvate => (R)-2-Methylmalate. Reaction R07399.
Step 2: (R)-2-Methylmalate => 2-Methylmaleate. (R)-2-Methylmalate <=> 2-Methylmaleate + H2O (R03896, EC 4.2.1.35). Catalysed by 3-isopropylmalate/(R)-2-methylmalate dehydratase large subunit: leuC (DMT42_21025), leuC (DMT42_27745); 3-isopropylmalate/(R)-2-methylmalate dehydratase small subunit: leuD (DMT42_21020), leuD (DMT42_27750).
Step 3: 2-Methylmaleate => D-erythro-3-Methylmalate. 2-Methylmaleate + H2O <=> D-erythro-3-Methylmalate (R03898, EC 4.2.1.35). Catalysed by 3-isopropylmalate/(R)-2-methylmalate dehydratase large subunit: leuC; 3-isopropylmalate/(R)-2-methylmalate dehydratase small subunit: leuD.
Step 4: D-erythro-3-Methylmalate => 2-Oxobutanoate. 2-Oxobutanoate + CO2 + NADH + H+ <=> D-erythro-3-Methylmalate + NAD+ (R00994, EC 1.1.1.85). Catalysed by 3-isopropylmalate dehydrogenase: DMT42_27550.

Reaction sequence 18 (genes listed for only part of it)
Step 1: D-Ribulose 5-phosphate + Formaldehyde <=> D-arabino-Hex-3-ulose 6-phosphate. Reaction R05338.
Step 2: D-arabino-Hex-3-ulose 6-phosphate <=> D-Fructose 6-phosphate. Reaction R05339.
Step 3: D-Fructose 6-phosphate <=> D-Fructose 1,6-bisphosphate. ATP + D-Fructose 6-phosphate <=> ADP + D-Fructose 1,6-bisphosphate (R00756, EC 2.7.1.11). Catalysed by ATP-dependent phosphofructokinase / diphosphate-dependent phosphofructokinase: DMT42_05095, DMT42_10610, DMT42_26910.
Step 4: D-Fructose 1,6-bisphosphate <=> D-Glyceraldehyde 3-phosphate. D-Fructose 1,6-bisphosphate <=> Glycerone phosphate + D-Glyceraldehyde 3-phosphate (R01068, EC 4.1.2.13). Catalysed by fructose-bisphosphate aldolase, class II: DMT42_04100, DMT42_20890.

Further reactions
* N-Acetyl-L-citrulline => L-Citrulline. N-Acetyl-L-citrulline + H2O <=> Acetate + L-Citrulline (R09107, EC 3.5.1.16). Catalysed by acetylornithine deacetylase: DMT42_04315.
* L-Threonine => 2-Oxobutanoate. L-Threonine <=> 2-Oxobutanoate + Ammonia (R00996, EC 4.3.1.19). Catalysed by threonine dehydratase: DMT42_24640.
* L-Methionine => S-Adenosyl-L-methionine. Orthophosphate + Diphosphate + S-Adenosyl-L-methionine <=> ATP + L-Methionine + H2O (R00177, EC 2.5.1.6). Catalysed by S-adenosylmethionine synthetase: DMT42_06295, DMT42_11725.
* L-Arginine => L-Ornithine + Urea. L-Arginine + H2O <=> L-Ornithine + Urea (R00551, EC 3.5.3.1). Catalysed by arginase: DMT42_31320.
* O-Phospho-L-homoserine => L-Threonine. O-Phospho-L-homoserine + H2O <=> L-Threonine + Orthophosphate (R01466, EC 4.2.3.1). Catalysed by threonine synthase: DMT42_17670, DMT42_26555.
* L-Arogenate => L-Phenylalanine. L-Arogenate <=> L-Phenylalanine + H2O + CO2 (R00691, EC 4.2.1.51). Catalysed by prephenate dehydratase: DMT42_19270.
* O-Acetyl-L-serine + Hydrogen sulfide => L-Cysteine. O-Acetyl-L-serine + Hydrogen sulfide <=> L-Cysteine + Acetate (R00897, EC 2.5.1.47). Catalysed by cysteine synthase: DMT42_04015.
* D-Ribose 5-phosphate => 5-Phospho-alpha-D-ribose 1-diphosphate. ATP + D-Ribose 5-phosphate <=> AMP + 5-Phospho-alpha-D-ribose 1-diphosphate (R01049, EC 2.7.6.1). Catalysed by ribose-phosphate pyrophosphokinase: DMT42_16480.
* L-Aspartate 4-semialdehyde => L-2,4-Diaminobutanoate. L-Glutamate + L-Aspartate 4-semialdehyde <=> 2-Oxoglutarate + L-2,4-Diaminobutanoate (R06977, EC 2.6.1.76). Catalysed by diaminobutyrate-2-oxoglutarate transaminase: ectB (DMT42_08560), DMT42_28890.
* Pyruvate => Oxaloacetate. ATP + Pyruvate + HCO3- <=> ADP + Orthophosphate + Oxaloacetate (R00344, EC 6.4.1.1). Catalysed by pyruvate carboxylase: DMT42_02205.
* 3-Methyl-2-oxobutanoic acid => alpha-Isopropylmalate. alpha-Isopropylmalate + CoA <=> Acetyl-CoA + 3-Methyl-2-oxobutanoic acid + H2O (R01213, EC 2.3.3.13). Catalysed by 2-isopropylmalate synthase: leuA (DMT42_12975), DMT42_27180, DMT42_27590.
* alpha-Isopropylmalate => (2R,3S)-3-Isopropylmalate. (2R,3S)-3-Isopropylmalate <=> alpha-Isopropylmalate (R10170, EC 4.2.1.33). Catalysed by 3-isopropylmalate/(R)-2-methylmalate dehydratase large subunit: leuC; 3-isopropylmalate/(R)-2-methylmalate dehydratase small subunit: leuD.
* (2R,3S)-3-Isopropylmalate => 4-Methyl-2-oxopentanoate. (2R,3S)-3-Isopropylmalate + NAD+ <=> 4-Methyl-2-oxopentanoate + CO2 + NADH + H+ (R10052, EC 1.1.1.85). Catalysed by 3-isopropylmalate dehydrogenase: DMT42_27550.
* L-Aspartate <=> Oxaloacetate. L-Aspartate + 2-Oxoglutarate <=> Oxaloacetate + L-Glutamate (R00355, EC 2.6.1.1). Catalysed by aspartate aminotransferase: DMT42_23085.
* L-Aspartate => L-Asparagine. ATP + L-Aspartate + L-Glutamine + H2O <=> AMP + Diphosphate + L-Asparagine + L-Glutamate (R00578, EC 6.3.5.4). Catalysed by asparagine synthase (glutamine-hydrolysing): asnB (DMT42_00675), DMT42_00985, asnB (DMT42_33050), asnB (DMT42_35545), DMT42_36230.
* L-Glutamate => L-Glutamine. ATP + L-Glutamate + Ammonia <=> ADP + Orthophosphate + L-Glutamine (R00253, EC 6.3.1.2). Catalysed by glutamine synthetase: DMT42_07085, glnA (DMT42_11065), DMT42_11235, glnA (DMT42_11450), DMT42_32710.
* L-Glutamine => L-Glutamate. 2 L-Glutamate + NADP+ <=> L-Glutamine + 2-Oxoglutarate + NADPH + H+ (R00114, EC 1.4.1.13). Catalysed by glutamate synthase (NADPH) large chain: DMT42_10115; glutamate synthase (NADPH) small chain: gltD (DMT42_09250), gltD (DMT42_10110).
* L-Threonine <=> Glycine. L-Threonine <=> Glycine + Acetaldehyde (R00751, EC 4.1.2.48). Catalysed by threonine aldolase: DMT42_04505.
* Glycine <=> L-Serine. 5,10-Methylenetetrahydrofolate + Glycine + H2O <=> Tetrahydrofolate + L-Serine (R00945, EC 2.1.2.1). Catalysed by glycine hydroxymethyltransferase: DMT42_24050, DMT42_26605, DMT42_27225.
* L-Serine => Pyruvate. L-Serine <=> Pyruvate + Ammonia (R00220, EC 4.3.1.17, 4.3.1.19). Catalysed by L-serine dehydratase: DMT42_27220; threonine dehydratase: DMT42_24640.
* 2-Oxoglutarate <=> L-Glutamate. L-Alanine + 2-Oxoglutarate <=> Pyruvate + L-Glutamate (R00258, EC 2.6.1.2). Catalysed by alanine-synthesizing transaminase: DMT42_24740, DMT42_30690.
* (S)-1-Pyrroline-5-carboxylate => L-Proline. L-Proline + NAD+ <=> (S)-1-Pyrroline-5-carboxylate + NADH + H+ (R01248, EC 1.5.1.2). Catalysed by pyrroline-5-carboxylate reductase: proC.
* O-Phospho-L-serine => L-Cysteine. O-Phospho-L-serine + Hydrogen sulfide <=> L-Cysteine + Orthophosphate (R07274, EC 2.5.1.47). Catalysed by cysteine synthase: DMT42_04015.
* L-Histidinol => L-Histidine. L-Histidinol + 2 NAD+ + H2O <=> L-Histidine + 2 NADH + 2 H+ (R01158, EC 1.1.1.23). Catalysed by histidinol dehydrogenase: hisD.
* L-Leucine <=> 4-Methyl-2-oxopentanoate. L-Leucine + 2-Oxoglutarate <=> 4-Methyl-2-oxopentanoate + L-Glutamate (R01090, EC 2.6.1.42). Catalysed by branched-chain amino acid aminotransferase: DMT42_06675, DMT42_27555.

The pathway described above: Biosynthesis of amino acids - Streptomyces actuosus
KEGG pathway sact01230
Class: Pathway map

This map presents a modular architecture of the biosynthesis pathways of twenty amino acids, which may be viewed as consisting of the core part and its extensions. The core part is the KEGG module for conversion of three-carbon compounds from glyceraldehyde-3P to pyruvate, together with the pathways around serine and glycine. This KEGG module is the most conserved one in the KEGG MODULE database and is found in almost all the completely sequenced genomes. The extensions are the pathways containing the reaction modules RM001, RM033, RM032, and RM002 for biosynthesis of branched-chain amino acids (left) and basic amino acids (bottom), and the pathways for biosynthesis of histidine and aromatic amino acids (top right). It is interesting to note that the so-called essential amino acids that cannot be synthesized in human and other organisms generally appear in these extensions. Furthermore, the bottom extension of basic amino acids appears to be most divergent containing multiple pathways for lysine biosynthesis and multiple gene sets for arginine biosynthesis.

Modules complete in this genome
* Valine/isoleucine biosynthesis, pyruvate => valine / 2-oxobutanoate => isoleucine (M00019)
* Serine biosynthesis, glycerate-3P => serine (M00020)
* Histidine biosynthesis, PRPP => histidine (M00026)
* Ornithine biosynthesis, glutamate => ornithine (M00028)
* Ectoine biosynthesis, aspartate => ectoine (M00033)
* Cysteine biosynthesis, homocysteine + serine => cysteine (M00338)
* Citrate cycle, first carbon oxidation, oxaloacetate => 2-oxoglutarate (M00010)
* PRPP biosynthesis, ribose-5P => PRPP (M00005)
* Pentose phosphate pathway, non-oxidative phase, fructose-6P => ribose-5P (M00007)
* Proline biosynthesis, glutamate => proline (M00015)
* Lysine biosynthesis, succinyl-DAP pathway, aspartate => lysine (M00016)
* Methionine biosynthesis, aspartate => homoserine => methionine (M00017)
* Threonine biosynthesis, aspartate => homoserine => threonine (M00018)
* Isoleucine biosynthesis, threonine => 2-oxobutanoate => isoleucine (M00570)
* Leucine biosynthesis, 2-oxoisovalerate => 2-oxoisocaproate (M00432)
* Arginine biosynthesis, ornithine => arginine (M00844)
